FOLATE-SYN-GS1 in an organism or community that the file does not name
Subsystem of filtered-Reactions.tbl (DriesClose/Validation-PaRMMoSaHN), a genome-scale metabolic model of an organism or community that the file does not name. It holds 21 reactions and 7 genes.

- H2O + GTP → 2 H+ + Formate + 7,8-Dihydroneopterin 3'-triphosphate in the cytosol. GTP 7,8-8,9-dihydrolase (EC 3.5.4.16), encoded by BCPNCO_18535. KEGG R00424; MetaNetX MNXR100453.
- H2O + Formamidopyrimidine nucleoside triphosphate ⇌ H+ + Formate + 2,5-Diaminopyrimidine nucleoside triphosphate in the cytosol. formamidopyrimidine nucleoside triphosphate amidohydrolase (EC 3.5.4.16), encoded by BCPNCO_18535. MetaNetX MNXR105382.
- 2,5-Diaminopyrimidine nucleoside triphosphate ⇌ 2,5-Diamino-6-(5'-triphosphoryl-3',4'-trihydroxy-2'-oxopentyl)- amino-4-oxopyrimidine in the cytosol. 2,5-Diaminopyrimidine nucleoside triphosphate mutase (EC 3.5.4.16), encoded by BCPNCO_18535. KEGG R05048; MetaNetX MNXR105383.
- 2,5-Diamino-6-(5'-triphosphoryl-3',4'-trihydroxy-2'-oxopentyl)- amino-4-oxopyrimidine → H2O + 7,8-Dihydroneopterin 3'-triphosphate in the cytosol. 2-Amino-4-hydroxy-6-(erythro-1,2,3-trihydroxypropyl) dihydropteridine triphosphate hydrolase (EC 3.5.4.16), encoded by BCPNCO_18535. KEGG R04639; MetaNetX MNXR105370.
- 3 H2O + 7,8-Dihydroneopterin 3'-triphosphate → 3 Phosphate + 2 H+ + Dihydroneopterin in the cytosol. 2-Amino-4-hydroxy-6-(erythro-1,2,3-trihydroxypropyl) dihydropteridine triphosphate phosphohydrolase (alkaline optimum) (EC 3.1.3.1), no gene assigned. MetaNetX MNXR95665.
- Dihydroneopterin → Glycolaldehyde + 6-hydroxymethyl dihydropterin in the cytosol. 2-amino-4-hydroxy-6-(D-erythro-1,2,3-trihydroxypropyl)-7,8-dihydropteridine glycolaldehyde-lyase (EC 4.1.2.25), no gene assigned. MetaNetX MNXR97415.
- ABEE + 6-hydroxymethyl dihydropterin → H2O + Dihydropteroate in the cytosol. 2-amino-4-hydroxy-6-hydroxymethyl-7,8-dihydropteridine:4-aminobenzoate 2-amino-4-hydroxydihydropteridine-6-methenyltransferase (EC 2.5.1.15), encoded by BCPNCO_14960. MetaNetX MNXR107926.
- ATP + L-Glutamate + Dihydropteroate → Phosphate + H+ + ADP + Dihydrofolate in the cytosol. 7,8-dihydropteroate:L-glutamate ligase (ADP-forming) (EC 6.3.2.12), encoded by BCPNCO_12275. MetaNetX MNXR97403.
- NAD + Tetrahydrofolate ⇌ H+ + NADH + Dihydrofolate in the cytosol. 5,6,7,8-Tetrahydrofolate:NAD+ oxidoreductase (EC 1.5.1.3, 1.5.1.4), encoded by BCPNCO_02905 or BCPNCO_03100 or BCPNCO_07075 or BCPNCO_17505. KEGG R00936; MetaNetX MNXR97402.
- NADP + Tetrahydrofolate ⇌ H+ + NADPH + Dihydrofolate in the cytosol. 5,6,7,8-Tetrahydrofolate:NADP+ oxidoreductase (EC 1.5.1.3, 1.5.1.4), encoded by BCPNCO_02905 or BCPNCO_03100 or BCPNCO_07075 or BCPNCO_17505. KEGG R00939; MetaNetX MNXR97401.
- NAD + Dihydrofolate ⇌ H+ + NADH + Folate in the cytosol. Dihydrofolate:NAD+ oxidoreductase (EC 1.5.1.3, 1.5.1.4), encoded by BCPNCO_02905 or BCPNCO_03100 or BCPNCO_07075 or BCPNCO_17505. KEGG R02235; MetaNetX MNXR97399.
- H+ + NADPH + Folate → NADP + Dihydrofolate in the cytosol. Dihydrofolate:NADP+ oxidoreductase (EC 1.5.1.3, 1.5.1.4), encoded by BCPNCO_02905 or BCPNCO_03100 or BCPNCO_07075 or BCPNCO_17505. KEGG R02236; MetaNetX MNXR97400.
- 2 H+ + 2 NADPH + Folate → 2 NADP + Tetrahydrofolate in the cytosol. 5,6,7,8-tetrahydrofolate:NADP+ oxidoreductase (EC 1.5.1.3, 1.5.1.4), encoded by BCPNCO_02905 or BCPNCO_03100 or BCPNCO_07075 or BCPNCO_17505. KEGG R00940; MetaNetX MNXR104810.
- 2 H+ + 2 NADH + Folate → 2 NAD + Tetrahydrofolate in the cytosol. 5,6,7,8-Tetrahydrofolate:NAD+ oxidoreductase (EC 1.5.1.3, 1.5.1.4), encoded by BCPNCO_02905 or BCPNCO_03100 or BCPNCO_07075 or BCPNCO_17505. KEGG R00937; MetaNetX MNXR104809.
- H2O + GTP → H+ + Formamidopyrimidine nucleoside triphosphate in the cytosol. GTP 8,9-hydrolase (EC 3.5.4.16), encoded by BCPNCO_18535. MetaNetX MNXR105308.
- H2O + Glycerone-phosphate → Phosphate + Glycerone in the cytosol. Glycerone phosphate phosphohydrolase (alkaline optimum) (EC 3.1.3.1), no gene assigned. KEGG R01010; MetaNetX MNXR95764.
- ATP + L-Glutamate + 10-Formyltetrahydrofolate → Phosphate + H+ + ADP + 10-Formyl-THF-L-glutamate in the cytosol. 10-Formyltetrahydrofolate:L-glutamate ligase (ADP-forming) (EC 6.3.2.12), encoded by BCPNCO_12275. MetaNetX MNXR107108.
- H2O + Thiamine phosphate → Phosphate + Thiamin in the cytosol. thiamin monophosphate phosphohydrolase (EC 3.1.3.1), no gene assigned. KEGG R02135; MetaNetX MNXR104823.
- H2O + 4-Nitrophenyl phosphate → Phosphate + PNP in the cytosol. 4-Nitrophenyl phosphate phosphohydrolase (EC 3.1.3.1), no gene assigned. KEGG R03024; MetaNetX MNXR107896.
- ABEE + 2-Amino-4-hydroxy-6-hydroxymethyl-7-8-dihydropteridinediphosphate → PPi + H+ + Dihydropteroate in the cytosol. 2-amino-4-hydroxy-6-hydroxymethyl-7,8-dihydropteridine-diphosphate:4-aminobenzoate 2-amino-4-hydroxydihydropteridine-6-methenyltransferase (EC 2.5.1.15), encoded by BCPNCO_14960. MetaNetX MNXR97439.
- H2O + ethylphosphate → Phosphate + Ethanol in the cytosol. alkaline phosphatase (EC 3.1.3.1), no gene assigned.

Genes: BCPNCO_18535, BCPNCO_02905, BCPNCO_03100, BCPNCO_07075, BCPNCO_17505, BCPNCO_12275, BCPNCO_14960